De Novo Triacylglycerol Biosynthesis TG(22:0/16:0/a-21:0) (SMP0036107, PW037009)

Organism: Homo sapiens
Category: Metabolite Pathway / Metabolic

Summary
A triglyceride (TG, triacylglycerol, TAG, or triacylglyceride) is an ester derived from glycerol and three fatty acids. Triglycerides are the main constituents of body fat in humans and other animals, as well as vegetable fat. They are also present in the blood to enable the bidirectional transference of adipose fat and blood glucose from the liver, and are a major component of human skin oils. (Wikipedia) De novo biosynthesis of triglycerides is also known as the phosphatidic acid pathway, and it is mainly associated with the liver and adipose tissue. All membrane-localized enzymes are coloured dark green in the image. First, dihydroxyacetone phosphate (or glycerone phosphate) from glycolysis is used by the cytosolic enzyme glycerol-3-phosphate dehydrogenase [NAD(+)] to synthesize sn-glycerol 3-phosphate. Second, the mitochondrial outer membrane enzyme glycerol-3-phosphate acyltransferase esterifies an acyl-group to the sn-1 position of sn-glycerol 3-phosphate to form 1-acyl-sn-glycerol 3-phosphate (lysophosphatidic acid or LPA). The next three steps are localized to the endoplasmic reticulum membrane. The enzyme 1-acyl-sn-glycerol-3-phosphate acyltransferase converts LPA into phosphatidic acid (1,2-diacyl-sn-glycerol 3-phosphate) by esterifying an acyl-group to the sn-2 position of the glycerol backbone. Next, magnesium-dependent phosphatidate phosphatase catalyzes the conversion of phosphatidic acid into diacylglycerol. Last, the enzyme diacylglycerol O-acyltransferase synthesizes triacylglycerol from diacylglycerol and a fatty acyl-CoA.

Reactions and transport
1. NADH + Dihydroxyacetone phosphate + Hydrogen Ion => NAD + Glycerol 3-phosphate; catalysed by Glycerol-3-phosphate dehydrogenase [NAD(+)], cytoplasmic (GPD1)
2. Docosanoyl-CoA + Glycerol 3-phosphate => Coenzyme A + LPA(22:0/0:0); catalysed by Glycerol-3-phosphate acyltransferase 1, mitochondrial (GPAM)
3. Palmityl-CoA + LPA(22:0/0:0) => Coenzyme A + PA(22:0/16:0); catalysed by 1-acyl-sn-glycerol-3-phosphate acyltransferase alpha (AGPAT1)
4. Water + PA(22:0/16:0) => DG(22:0/16:0/0:0) + Phosphate; catalysed by Phosphatidate phosphatase LPIN1 (LPIN1)
5. DG(22:0/16:0/0:0) + Anteisoheneicosanoyl-CoA => Coenzyme A + TG(22:0/16:0/a-21:0); catalysed by Diacylglycerol O-acyltransferase 1 (DGAT1)

Linked pathways
Glycolysis via Dihydroxyacetone phosphate

Proteins
Glycerol-3-phosphate acyltransferase 1, mitochondrial (GPAM, Q9HCL2); Glycerol-3-phosphate dehydrogenase [NAD(+)], cytoplasmic (GPD1, P21695); 1-acyl-sn-glycerol-3-phosphate acyltransferase alpha (AGPAT1, Q99943); Diacylglycerol O-acyltransferase 1 (DGAT1, O75907); Phosphatidate phosphatase LPIN1 (LPIN1, Q14693)

Metabolites
Anteisoheneicosanoyl-CoA; Coenzyme A; DG(22:0/16:0/0:0); Dihydroxyacetone phosphate; Docosanoyl-CoA; Glycerol 3-phosphate; Hydrogen Ion; LPA(22:0/0:0); NAD; NADH; PA(22:0/16:0); Palmityl-CoA; Phosphate; TG(22:0/16:0/a-21:0); Water

References
PMID 18238778, PMID 21873652, PMID 16214399, PMID 8944226, PMID 24549054, PMID 7772607, PMID 14702039, PMID 17974005